One subsystem of 364 (emmaatlls/git_repository_emma), a genome-scale metabolic model of an organism or community that the file does not name: 6 reactions and 3 genes.
The model file names no subsystems; reactions are grouped by the subsystem or pathway that their identifiers have in BiGG, VMH, KEGG or MetaCyc, so a group may be only a fragment of its pathway.

1. 3R-3-Hydroxybutanoyl-acyl-carrier-protein hydro-lyase
   R-3-Hydroxybutanoyl-acyl-carrier protein <=> But-2-enoyl-[acyl-carrier protein] + H2O  (cytosol)

2. 3R-3-Hydroxybutanoyl-acyl-carrier protein NADP oxidoreductase
   NADP+ + R-3-Hydroxybutanoyl-acyl-carrier protein <=> Acetoacetyl-ACP + H+ + NADPH  (cytosol)
   Genes: POLKBP_02139

3. BKDA2
   3-Methyl-2-oxobutanoate + Lipoamide => S-(2-Methylpropanoyl)-dihydrolipoamide + CO2  (cytosol)
   Genes: POLKBP_03170

4. BKDC
   S-(2-Methylpropanoyl)-dihydrolipoamide + CoA + H+ <=> Dihydrolipoamide + Isobutyryl-CoA  (cytosol)

5. Glycerol kinase (reversible)
   ATP + Glycerol => ADP + Glycerol 3-phosphate + H+  (cytosol)
   Genes: POLKBP_02945

Boundary reactions, extracellular space, both ways: D-Glucarate.

Subsystem: Lipid Metabolism